SRR9205580.asm1 (Gibbons-Lab/2021_microbiome_course_data): Energy Production and Conversion
Organism: an organism or community that the file does not name
6 reactions and 5 genes.
The model file names no subsystems; reactions are grouped by the subsystem or pathway that their identifiers have in BiGG, VMH, KEGG or MetaCyc, so a group may be only a fragment of its pathway.

1. Acetolactate synthase, EC 2.2.1.6
   H+ + Pyruvate + Thiamine diphosphate => CO2 + Hydroxy ethyl Thiamin diphosphate  (cytosol)
   Genes: k141_39_96
   MetaNetX MNXR95272

2. Glyceraldehyde-3-phosphate dehydrogenase (NADP)
   3-Phospho-D-glyceroyl phosphate + Nicotinamide adenine dinucleotide phosphate - reduced + H+ => Glyceraldehyde 3-phosphate + Nicotinamide adenine dinucleotide phosphate + Phosphate  (cytosol)
   Genes: k141_25_4

3. Isocitrate:NADP+ oxidoreductase (decarboxylating)
   Isocitrate + Nicotinamide adenine dinucleotide phosphate <=> H+ + Nicotinamide adenine dinucleotide phosphate - reduced + Oxalosuccinate  (cytosol)
   Genes: k141_46_270

4. Oxalosuccinate carboxy-lyase (2-oxoglutarate-forming)
   H+ + Oxalosuccinate => 2-Oxoglutarate + CO2  (cytosol)
   Genes: k141_46_270

5. Phosphofructokinase (s7p)
   ATP + Sedoheptulose 7-phosphate => ADP + Sedoheptulose 1,7-bisphosphate + H+  (cytosol)
   Genes: k141_27_32

6. Succinate dehydrogenase dehydrogenase (menaquinone 8 as acceptor)
   Flavin adenine dinucleotide oxidized + 2 H+ + Menaquinone 7 + Succinate => Flavin adenine dinucleotide reduced + Fumarate + Menaquinol 7  (cytosol)
   Genes: k141_30_67